SRR9205772.asm1 (Gibbons-Lab/2021_microbiome_course_data), a genome-scale metabolic model of an organism or community that the file does not name: subsystems with one or two reactions
The model file names no subsystems; reactions are grouped by the subsystem or pathway that their identifiers have in BiGG, VMH, KEGG or MetaCyc, so a group may be only a fragment of its pathway.

1. R Propane 1 2 diol dehydratase
   (R)-Propane-1,2-diol -> H2O + Propanal  (cytosol)
Subsystem: 1 2 Propanediol Catabolism

1. 1,3-propanediol dehydrogenase
   H+ + L-Lactaldehyde + NADPH <-> 1,3-Propanediol + NADP+  (cytosol)
   Genes: k141_65_57
Subsystem: Alternate Carbon

1. 2-dehydropantoate formaldehyde-lyase (3-methyl-2-oxobutanoate-forming), EC 2.1.2.11, 4.1.2.12
   2-Dehydropantoate <-> 3-Methyl-2-oxobutanoate + Formaldehyde  (cytosol)
   Genes: k141_98_20
2. Pantoate---beta-alanine ligase, EC 6.3.2.1
   Beta-Alanine + ATP + (R)-Pantoate -> AMP + H+ + (R)-Pantothenate + Diphosphate  (cytosol)
   Genes: k141_104_112
Subsystem: Pantothenate and CoA biosynthesis

1. 2 succinyl 6 hydroxy 2 4 cyclohexadiene 1 carboxylate synthase, EC 2.2.1.9, 2.5.1.64, 4.1.1.71, 4.1.3.-, 4.2.99.20
   2-Oxoglutarate + H+ + Isochorismate <-> 2-Succinyl-6-hydroxy-2,4-cyclohexadiene-1-carboxylate + CO2 + Pyruvate  (cytosol)
   Genes: k141_124_213
2. R05611
   All-trans-Heptaprenyl diphosphate + Isopentenyl diphosphate -> All-trans-Octaprenyl diphosphate + Diphosphate  (cytosol)
   Genes: k141_34_214
Subsystem: Ubiquinone and other terpenoid-quinone biosynthesis

1. Aldehyde dehydrogenase  4 hydroxyphenylacetaldehyde  NAD, EC 1.2.1.53
   4-Hydroxyphenylacetaldehyde + H2O + NAD+ <-> 4-Hydroxyphenylacetate + 2 H+ + NADH  (cytosol)
   Genes: k141_31_46
2. OPET decarboxylase
   5-Carboxy-2-oxohept-3-enedioate + H+ -> 2-Hydroxyhepta-2-4-dienedioate + CO2  (cytosol)
   Genes: k141_17_43
Subsystem: Aromatic Acid Breakdown

1. Acetoin dehydrogenase
   R Acetoin + CoA + NAD+ -> Acetaldehyde + Acetyl-CoA + H+ + NADH  (cytosol)
   Genes: k141_122_217 and k141_31_116
Subsystem: Alternate Carbon, Butanediol Metabolism

1. 2 aminoethylphosphonate pyruvate transaminase, EC 2.6.1.37
   2-Aminoethylphosphonate + Pyruvate -> Phosphonoacetaldehyde + L-Alanine + H+  (cytosol)
   Genes: k141_43_39
2. Phosphonoacetaldehyde hydrolase, EC 3.11.1.1
   Phosphonoacetaldehyde + H2O -> Acetaldehyde + Phosphate  (cytosol)
   Genes: k141_121_38 or k141_43_38 or k141_43_39
Subsystem: aminophosphonate metabolism

1. 2 aminoethylphosphonate pyruvate transaminase
   2-Aminoethylphosphonate + Pyruvate <-> L-Alanine + Phosphonoacetaldehyde + H+  (cytosol)
   Genes: k141_43_39
2. Phosphonoacetaldehyde hydrolase
   H2O + Phosphonoacetaldehyde -> Acetaldehyde + Phosphate  (cytosol)
   Genes: k141_43_38
Subsystem: Phosphonate and phosphinate metabolism

1. 4 amino 5 hydroxymethyl 2 methylpyrimidine synthetase
   5-amino-1-(5-phospho-D-ribosyl)imidazole + H2O -> 4-Amino-5-hydroxymethyl-2-methylpyrimidine + Glycolaldehyde + 0.5 O2 + Phosphate  (cytosol)
   Genes: k141_75_28
2. Biotin synthase, EC 2.8.1.6
   Dethiobiotin + 2 Sulfur -> Biotin + Hydrogen sulfide  (cytosol)
   Genes: k141_102_63
Subsystem: Coenzymes and prosthetic groups

1. O-aceytlhomoserine thiol lyase
   O Acetyl L homoserine + Hydrogen sulfide -> Acetate + L-Homocysteine + H+  (cytosol)
   Genes: k141_17_115
Subsystem: Amino acid metabolism: Cysteine and Methionine metabolism

1. Phosphoribosylaminoimidazole carboxylase  ATP dependent
   5-amino-1-(5-phospho-D-ribosyl)imidazole + ATP + CO2 + H2O -> 5-amino-1-(5-phospho-D-ribosyl)imidazole-4-carboxylate + ADP + 2 H+ + Phosphate  (cytosol)
   Genes: k141_55_2
2. Phosphoribosylamine---glycine ligase, EC 6.3.4.13
   ATP + Glycine + 5-Phospho-beta-D-ribosylamine <-> ADP + N1-(5-Phospho-D-ribosyl)glycinamide + H+ + Phosphate  (cytosol)
   Genes: k141_34_222
Subsystem: Purine metabolism (De novo)

1. Phosphoribosylaminoimidazole carboxylase, EC 4.1.1.21
   5-amino-1-(5-phospho-D-ribosyl)imidazole + CO2 <-> 5-amino-1-(5-phospho-D-ribosyl)imidazole-4-carboxylate + H+  (cytosol)
   Genes: k141_55_2 or (k141_55_2 and k141_98_26)
Subsystem: IMP Biosynthesis

1. Alcohol dehydrogenase  glycerol  NADP, EC 1.1.1.2, 1.1.1.21, 1.1.1.372, 1.1.1.72
   D-Glyceraldehyde + H+ + NADPH <-> Glycerol + NADP+  (cytosol)
   Genes: k141_111_7 or k141_124_246
Subsystem: Glycerolipid metabolism

1. Aldehyde dehydrogenase (indole-3-acetaldehyde, NAD), EC 1.2.1.3
   H2O + Indole 3 acetaldehyde + NAD+ -> 2 H+ + Indole 3 acetate + NADH  (cytosol)
   Genes: k141_31_46
2. Tryptophan transaminase, EC 2.6.1.27
   2-Oxoglutarate + L-Tryptophan <-> L-Glutamate + Indolepyruvate  (cytosol)
   Genes: k141_107_32 or k141_17_87
Subsystem: Tryptophan metabolism

1. Nalpha-(beta-alanyl)-L-histidine hydrolase IR
   L-Carnosine + H2O -> Beta-Alanine + L-Histidine  (cytosol)
   Genes: k141_42_59
2. B alanine pyruvate aminotransferase, EC 2.6.1.18
   Beta-Alanine + Pyruvate <-> L-Alanine + Malonate semialdehyde  (cytosol)
   Genes: k141_102_63
Subsystem: beta-Alanine metabolism

1. Arabinose reductase, EC 1.1.1.2, 1.1.1.21
   L-Arabinose + H+ + NADPH -> L Arabinitol + NADP+  (cytosol)
   Genes: k141_124_246
Subsystem: Pentose and glucuronate interconversions

1. Aspartate 4-decarboxylase, EC 4.1.1.12
   L-Aspartate + H+ -> L-Alanine + CO2  (cytosol)
   Genes: k141_98_45
Subsystem: Alanine, aspartate and glutamate metabolism

1. Beta glucosidase  periplasmic
   Cellobiose + H2O -> 2 D-Glucose  (periplasm)
   Genes: k141_23_25
Subsystem: Cell Envelope Biosynthesis, Cellulose Metabolism

1. Beta ureidopropionase
   3-Ureidoisobutyrate + H2O + 2 H+ -> L-3-Amino-isobutanoate + CO2 + Ammonium  (cytosol)
Subsystem: Alternate Carbon and Nitrogen source, Nucleotide Metabolism

1. Catalase, EC 1.11.1.21, 1.11.1.6
   2 Hydrogen peroxide -> 2 H2O + O2  (cytosol)
   Genes: k141_102_23
2. Superoxide dismutase, EC 1.15.1.1
   2 H+ + 2 Superoxide anion -> Hydrogen peroxide + O2  (cytosol)
   Genes: k141_75_23
Subsystem: ROS Detoxification

1. Choline dehydrogenase  FAD dependent, EC 1.1.99.1
   Choline + FAD -> Betaine aldehyde + FADH2  (cytosol)
   Genes: k141_111_7
Subsystem: Other function

1. D Amino acid dehydrogenase  D met
   FAD + H2O + D-Methionine -> 2-keto-4-methylthiobutyrate + FADH2 + Ammonium  (cytosol)
Subsystem: Alternate Carbon and Nitrogen source, D Amino acids Metabolism

1. Dihydoorotic acid dehydrogenase, EC 1.3.1.14
   NADH + Orotate + H+ -> (S)-Dihydroorotate + NAD+  (cytosol)
   Genes: k141_98_201
Subsystem: Pyrimidine Biosynthesis

1. 2 5 diketo D gluconate reductase
   2,5-diketo-D-gluconate + H+ + NADPH -> 2-Dehydro-D-gluconate + NADP+  (cytosol)
   Genes: k141_124_246
2. Ketoglutarate semialdehyde dehydrogenase
   2 5 Dioxopentanoate + H2O + NADP+ <-> 2-Oxoglutarate + 2 H+ + NADPH  (cytosol)
Subsystem: Alternate Carbon, Ascorbate and Aldarate Metabolism

1. Enolase-phosphatase E1, EC 3.1.3.77
   2,3-diketo-5-methylthio-1-phosphopentane + H2O -> 1,2-Dihydroxy-5-(methylthio)pent-1-en-3-one + Phosphate  (cytosol)
Subsystem: Methionine Salvage

1. Formate dehydrogenase, EC 1.2.1.2
   Formate + NAD+ -> CO2 + NADH  (cytosol)
   Genes: k141_124_242
Subsystem: Methane metabolism

1. FmnRD dependent monooxygenase  methanesulfonate
   Flavin mononucleotide reduced C17H21N4O9P + Methanesulfonate + O2 -> Formaldehyde + FMN C17H19N4O9P + H2O + H+ + Sulfite  (cytosol)
Subsystem: Phosphate and sulfur

1. Ferredoxin---NADP+ reductase, EC 1.18.1.2
   2 Reduced ferredoxin + H+ + NADP+ <-> 2 Oxidized ferredoxin + NADPH  (cytosol)
   Genes: k141_65_38
2. Mehler reaction, EC 1.6.3.2
   H+ + NADPH + 0.5 O2 -> H2O + NADP+  (cytosol)
   Genes: k141_85_135
Subsystem: Photosynthesis

1. FNRR3
   Oxidized ferredoxin + Hydrogen -> Reduced ferredoxin + 2 H+  (cytosol)
   Genes: k141_124_241 or k141_49_6
2. NADH dehydrogenase (ubiquinone-8 & 3.5 protons), EC 1.6.5.3
   4.5 H+ [cytosol] + NADH [cytosol] + Ubiquinone-8 [cytosol] -> 3.5 H+ [extracellular space] + NAD+ [cytosol] + Ubiquinol-8 [cytosol]
   Genes: k141_124_240 and k141_124_241 and k141_124_242
Subsystem: Oxidoreduction of electron transfer metabolites

1. Farnesyltranstransferase, EC 2.5.1.29
   Farnesyl diphosphate + Isopentenyl diphosphate -> Geranylgeranyl diphosphate + Diphosphate  (cytosol)
   Genes: k141_111_68 or k141_121_98 or k141_34_214
Subsystem: Cholesterol metabolism

1. GCDH
   Glutaryl-CoA mitochondria <-> Crotonoyl-CoA + CO2 + H+  (cytosol)
Subsystem: Lysine degradation

1. Glucan hydrolysis by beta-1,4- and beta-1,3 glucosidase
   Beta-1,3/1,4-glucan (Barley, n=4, Glc beta1->3,4 Glc) + 3 H2O -> 4 D-Glucose  (cytosol)
   Genes: k141_107_67 or k141_108_17 or k141_108_24
2. Glucan hydrolysis by beta-1,4- and beta-1,3 glucosidase
   Beta-1,3/1,4-glucan (Barley, n=6, Glc beta1->3,4 Glc) + 5 H2O -> 6 D-Glucose  (cytosol)
   Genes: k141_107_67 or k141_108_17 or k141_108_24
Subsystem: Glucan Metabolism

1. Glyoxalase I; Ni-dependent, EC 4.4.1.5
   (R)-S-Lactoylglutathione <-> Reduced glutathione + Methylglyoxal  (cytosol)
   Genes: k141_42_26
Subsystem: Calvin cycle/Pentose phosphate pathway

1. Glutathione peridoxase, EC 1.11.1.9
   2 Reduced glutathione + Hydrogen peroxide -> Oxidized glutathione + 2 H2O  (cytosol)
   Genes: k141_17_125 or k141_22_59
Subsystem: Glutathione metabolism

1. Bidirectional [NiFe] Hydrogenase, EC 1.12.1.3, 1.12.1.5
   H+ + NADPH <-> Hydrogen + NADP+  (cytosol)
   Genes: k141_124_240 and k141_124_242
Subsystem: Hydrogen production

1. Hydroxylamine reductase, EC 1.7.1.10, 1.7.99.1
   2 H+ + Hydroxylamine + NADH <-> H2O + NAD+ + Ammonium  (cytosol)
   Genes: k141_98_7
2. NTRARz
   Nitrate + Reduced thioredoxin -> H2O + Nitrite + Oxidized thioredoxin  (cytosol)
   Genes: k141_22_59
Subsystem: Nitrite metabolism

1. Trans-hexaprenyltranstransferase, EC 2.5.1.-
   All trans Hexaprenyl diphosphate + Isopentenyl diphosphate -> All-trans-Heptaprenyl diphosphate + Diphosphate  (cytosol)
   Genes: k141_34_214
Subsystem: Teichoic acid biosynthesis

1. 2-hydroxyhepta-2,4-diene-1,7-dioate isomerase
   2-Hydroxyhepta-2-4-dienedioate <-> 2-Oxohept-3-ene-1,7-dioate  (cytosol)
   Genes: k141_17_43
2. 2-oxo-hept-3-ene-1,7-dioate hydratase, EC 4.2.1.-
   2-Oxohept-3-ene-1,7-dioate + H2O -> 2,4-Dihydroxyhept-2-enedioate  (cytosol)
Subsystem: Tyrosine metabolism

1. 3-Mercaptopyruvate:Cyanide Sulfurtransferase
   Mercaptopyruvate + Sulfite -> Pyruvate + Thiosulfate  (cytosol)
Subsystem: Sulfite metabolism

1. Isocitrate dehydrogenase (NAD), EC 1.1.1.286, 1.1.1.41
   Isocitrate + NAD+ <-> 2-Oxoglutarate + CO2 + NADH  (cytosol)
   Genes: k141_121_86
Subsystem: Citrate cycle (TCA cycle)

1. B-ketoacyl synthetase (palmitate, n-C16:0), EC 2.3.1.41, 2.3.1.85
   Acetyl-CoA + 20 H+ + 7 Malonyl CoA + 14 NADPH -> 7 CO2 + 8 CoA + 6 H2O + Hexadecanoate (n-C16:0) + 14 NADP+  (cytosol)
   Genes: (k141_17_3 and k141_34_129) or (k141_111_4 and k141_34_129 and k141_98_120) or (k141_111_4 and k141_17_3 and k141_34_129 and k141_85_93 and k141_98_120)
Subsystem: Fatty acid elongation

1. Potassium transport out via proton antiport
   H+ [extracellular space] + Potassium [cytosol] -> H+ [cytosol] + Potassium [extracellular space]
   Genes: k141_85_168
2. Cation Diffusion Facilitator (Cdf) Tcdb:2.A.4.2.3
   Zinc [extracellular space] -> Zinc [cytosol]
   Genes: k141_102_159 or k141_124_171 or k141_34_49
Subsystem: Channel-type facilitator

1. Laminaribiase
   H2O + Laminaribiose -> 2 D-Glucose  (cytosol)
   Genes: k141_108_17 or k141_108_24
Subsystem: Laminarine Metabolism

1. MCBTS3
   ATP + (R)-3-Hydroxybutanoate + 2 L-Lysine + 2 NADP+ + 3.5 O2 + Octanoyl-CoA (n-C8:0CoA) + Salicylate + L-Serine -> ADP + Carboxymycobactin T (R=8 carbon, final carbon is carboxyl group) + CO2 + CoA + 5 H2O + 2 H+ + 2 NADPH + Phosphate  (cytosol)
   Genes: k141_5_43 and k141_98_120
Subsystem: Membrane Metabolism

1. 2-C-methyl-D-erythritol 4-phosphate cytidylyltransferase
   2-C-methyl-D-erythritol 4-phosphate + CTP + H+ -> 4-(cytidine 5'-diphospho)-2-C-methyl-D-erythritol + Diphosphate  (cytosol)
   Genes: k141_17_75
Subsystem: Cofactor and Prosthetic Group Biosynthesis, Terpenoid backbone biosynthesis

1. Myo-inositol 1-phosphatase
   H2O + 1D-myo-Inositol 1-phosphate -> Myo-Inositol + Phosphate  (cytosol)
   Genes: k141_122_182
2. UDP-N-acetylglucosamine 1-carboxyvinyltransferase
   Phosphoenolpyruvate + UDP-N-acetyl-D-glucosamine -> Phosphate + UDP-N-acetyl-3-O-(1-carboxyvinyl)-D-glucosamine  (cytosol)
   Genes: k141_43_31
Subsystem: Cell Wall/Membrane/Envelope Metabolism

1. Methylmalonate-semialdehyde dehydrogenase (malonic semialdehyde), EC 1.2.1.18, 1.2.1.27
   CoA + Malonate semialdehyde + NAD+ -> Acetyl-CoA + CO2 + NADH  (cytosol)
   Genes: k141_31_46
Subsystem: Inositol Metabolism

1. 5, 10 methylenetetrahydrofolate reductase NADPH, EC 1.5.1.20
   2 H+ + 5,10-Methylenetetrahydrofolate + NADPH -> 5-Methyltetrahydrofolate + NADP+  (cytosol)
   Genes: k141_124_296 or k141_37_23
Subsystem: Cofactor biosynthesis: Folate biosynthesis

1. NDH 1
   3 H+ [cytosol] + Menaquinone 6 [cytosol] + NADPH [cytosol] -> 2 H+ [extracellular space] + Menaquinol 6 [cytosol] + NADP+ [cytosol]
   Genes: k141_124_241 and k141_85_161 and k141_85_162 and k141_85_164 and k141_85_168 and k141_85_170
Subsystem: Respiratory chain

1. Ammomnium proton dissociation
   H+ + Ammonia <-> Ammonium  (cytosol)
   Genes: none (spontaneous)
Subsystem: Other

1. Nucleoside-triphosphatase (ATP), EC 3.6.1.15, 3.6.1.3, 3.6.1.5, 3.6.1.8, 3.6.3.1, 3.6.3.10, 3.6.3.11, 3.6.3.12, 3.6.3.14, 3.6.3.15, 3.6.3.16, 3.6.3.17, 3.6.3.18, 3.6.3.19, 3.6.3.2, 3.6.3.20, 3.6.3.21, 3.6.3.22, 3.6.3.23, 3.6.3.24, 3.6.3.25, 3.6.3.26, 3.6.3.27, 3.6.3.28, 3.6.3.29, 3.6.3.3, 3.6.3.30, 3.6.3.31, 3.6.3.32, 3.6.3.33, 3.6.3.34, 3.6.3.35, 3.6.3.36, 3.6.3.37, 3.6.3.38, 3.6.3.39, 3.6.3.4, 3.6.3.40, 3.6.3.41, 3.6.3.42, 3.6.3.43, 3.6.3.44, 3.6.3.46, 3.6.3.47, 3.6.3.48, 3.6.3.49, 3.6.3.5, 3.6.3.50, 3.6.3.51, 3.6.3.52, 3.6.3.53, 3.6.3.54, 3.6.3.6, 3.6.3.7, 3.6.3.8, 3.6.3.9, 3.6.4.1, 3.6.4.10, 3.6.4.11, 3.6.4.12, 3.6.4.13, 3.6.4.2, 3.6.4.3, 3.6.4.4, 3.6.4.5, 3.6.4.6, 3.6.4.7, 3.6.4.8, 3.6.4.9
   ATP + H2O -> ADP + H+ + Phosphate  (cytosol)
   Genes: k141_124_116 or k141_88_25
2. ATP maintenance requirement, EC 3.6.1.15, 3.6.1.3, 3.6.1.5
   ATP + H2O -> ADP + H+ + Phosphate  (cytosol)
Subsystem: Biomass and maintenance functions

1. Pyruvate dehydrogenase (lipoamide), EC 1.2.4.1
   H+ + Lipoamide + Pyruvate -> S-Acetyldihydrolipoamide + CO2  (cytosol)
   Genes: k141_122_218
2. Pyruvate dehydrogenase (dihydrolipoamide) reversible, EC 2.3.1.12, 2.3.1.168
   S-Acetyldihydrolipoamide + CoA <-> Acetyl-CoA + Dihydrolipoamide  (cytosol)
   Genes: k141_122_218
Subsystem: Gluconeogenesis

1. Pyridoxamine-pyruvic transaminase
   Pyridoxamine + Pyruvate <-> L-Alanine + Pyridoxal  (cytosol)
2. Pyridoxine oxidase, EC 1.1.3.12, 1.4.3.5
   O2 + Pyridoxine -> Hydrogen peroxide + Pyridoxal  (cytosol)
   Genes: k141_42_23
Subsystem: Vitamin B6 metabolism

1. Phenethylamine oxidase, EC 1.4.3.21, 1.4.3.22, 1.4.3.4, 1.4.3.6
   H2O + O2 + Phenethylamine -> Hydrogen peroxide + Ammonium + Phenylacetaldehyde  (cytosol)
Subsystem: Phenylalanine metabolism

1. PhenylethylalcoholPQQ oxidoreductase
   Phenylethyl alcohol + Pyrroloquinoline-quinone + H+ -> Phenylacetaldehyde + Reduced pyrroloquinoline-quinone  (periplasm)
Subsystem: Aromatic Compounds Degradation, Phenylacetyl CoA Catabolom

1. PHCHGS
   L 1 Pyrroline 3 hydroxy 5 carboxylate + H2O + H+ <-> L 4 Hydroxyglutamate semialdehyde  (cytosol)
Subsystem: Glyoxylate Biosynthesis

1. Polyphosphate utilization  GDP dependent
   47 GDP + Polyphosphate 50 -> 47 GTP + Inorganic triphosphate  (cytosol)
   Genes: k141_65_61
2. Polyphosphate kinase  PolyP synthesis
   47 ATP + Inorganic triphosphate <-> 47 ADP + Polyphosphate 50  (cytosol)
   Genes: k141_65_61
Subsystem: Inorganic polyphosphates metabolism

1. 4'-Phosphopantothenate:L-cysteine ligase, EC 6.3.2.5
   D-4'-Phosphopantothenate + ATP + L-Cysteine -> N-((R)-4-Phosphopantothenoyl)-L-cysteine + AMP + H+ + Diphosphate  (cytosol)
   Genes: k141_50_83
Subsystem: CoA Biosynthesis

1. Pseudouridylate synthase
   Alpha-D-Ribose 5-phosphate + Uracil -> H2O + Pseudouridine 5 phosphate  (cytosol)
   Genes: k141_111_83 or k141_75_106
Subsystem: Translation

1. Pyridoxal oxidase, EC 1.4.3.5
   2 Hydrogen peroxide + Pyridoxamine -> 2 H2O + Ammonium + 0.5 O2 + Pyridoxal  (cytosol)
   Genes: k141_42_23
Subsystem: Pyridoxine Metabolism

1. Raffinose hydrolyzing enzyme, EC 3.2.1.26
   H2O + Raffinose -> D-Fructose + Melibiose  (cytosol)
   Genes: k141_77_39
Subsystem: Raffinose Metabolism

1. Succinate:fumarate antiporter
   Fumarate [extracellular space] + Succinate [cytosol] <-> Fumarate [cytosol] + Succinate [extracellular space]
   Genes: k141_125_10
Subsystem: FUM transport

1. THZSN
   L-Cysteine + 1-deoxy-D-xylulose + L-Tyrosine -> 4-Hydroxy-benzyl alcohol + 4-Methyl-5-(2-hydroxyethyl)-thiazole + CO2 + H2O + 2 H+ + Ammonium + Pyruvate  (cytosol)
   Genes: k141_75_30
Subsystem: Thiamin Biosynthesis

1. UDP-N-acetyl-D-glucosamine 2-epimerase (Hydrolysis), EC 3.2.1.183, 5.1.3.14, 5.1.3.7
   H2O + UDP-N-acetyl-D-glucosamine <-> N-Acetyl-D-mannosamine + H+ + UDP  (cytosol)
   Genes: k141_121_18 or k141_121_19 or k141_122_104 or k141_98_280
2. UDP-N-acetylglucosamine 4-epimerase, EC 5.1.3.2, 5.1.3.7
   UDP-N-acetyl-D-glucosamine <-> UDP-N-acetyl-D-galactosamine  (cytosol)
   Genes: k141_75_124 or k141_98_280
Subsystem: Aminosugar metabolism